Synthesis and degradation of ketone bodies in Saccharomyces cerevisiae S288C
Subsystem of The Consensus Genome-Scale Metabolic Model of Yeast (SystemsBioinformatics/pub-data), a genome-scale metabolic model of Saccharomyces cerevisiae S288C. It holds 4 reactions and 2 genes.

- 2 acetyl-CoA ⇌ acetoacetyl-CoA + CoA in the cytoplasm. acetyl-CoA C-acetyltransferase (EC 2.3.1.9), encoded by ERG10 [YPL028W].
- acetoacetyl-CoA + acetyl-CoA + H2O → 3-hydroxy-3-methylglutaryl-CoA + CoA + H+ in the cytoplasm. hydroxymethylglutaryl CoA synthase (EC 2.3.3.10), encoded by ERG13 [YML126C]. NOTES: alternative MetaNetX ID MNXR100660 (PR #220)
- 2 acetyl-CoA ⇌ acetoacetyl-CoA + CoA in the mitochondrion. acetyl-CoA C-acetyltransferase (EC 2.3.1.9), encoded by ERG10 [YPL028W].
- acetoacetyl-CoA + acetyl-CoA + H2O → 3-hydroxy-3-methylglutaryl-CoA + CoA + H+ in the mitochondrion. hydroxymethylglutaryl CoA synthase (EC 2.3.3.10), encoded by ERG13 [YML126C].

Genes: ERG10, ERG13